One subsystem of EMBL GEMs Christensenella minuta DSM 22607, a genome-scale metabolic model of Christensenella minuta DSM 22607: 5 reactions and 10 genes.
The model file names no subsystems; reactions are grouped by the subsystem or pathway that their identifiers have in BiGG, VMH, KEGG or MetaCyc, so a group may be only a fragment of its pathway.

- ATP + L-Glutamate + Ammonium => ADP + L-Glutamine + H+ + Phosphate in the cytosol. Glutamine synthetase (EC 6.3.1.2), encoded by B1H56_RS02020 or glnA.
- 2-Oxoglutarate + L-Glutamine + H+ + Nicotinamide adenine dinucleotide - reduced => 2 L-Glutamate + Nicotinamide adenine dinucleotide in the cytosol. Glutamate synthase  NADH2 (EC 1.4.1.14), encoded by B1H56_RS02030 and B1H56_RS02035 and B1H56_RS02040 and B1H56_RS02045 and B1H56_RS02025.
- L-Glutamate + H+ => 4-Aminobutanoate + CO2 in the cytosol. Glutamate Decarboxylase (EC 4.1.1.15), encoded by B1H56_RS07530.
- L-Glutamate + H2O + Nicotinamide adenine dinucleotide phosphate <=> 2-Oxoglutarate + H+ + Nicotinamide adenine dinucleotide phosphate - reduced + Ammonium in the cytosol. Glutamate dehydrogenase (NADP) (EC 1.4.1.4), encoded by gdhA.
- 2-Oxoglutarate + L-Glutamine + H+ + Nicotinamide adenine dinucleotide phosphate - reduced => 2 L-Glutamate + Nicotinamide adenine dinucleotide phosphate in the cytosol. Glutamate synthase (NADPH) (EC 1.4.1.13), encoded by B1H56_RS02030 and gltA.

Subsystem: Glutamate metabolism